One subsystem of blankName (saracardoso/Metabolic_Models), a genome-scale metabolic model of Homo sapiens: 87 reactions and 108 genes.

1. MAR07654, EC 2.7.4.21
   5-pp-inspP5 + H2O → H+ + myo-inositol-hexakisphosphate + Pi  (nucleus)
   Genes: IP6K2 or PPIP5K2 or IP6K3 or PPIP5K1 or IP6K1
   KEGG R05779; MetaNetX MNXR103044

2. MAR08800, EC 2.7.1.151
   1D-myo-inositol-1,3,4,6-tetrakisphosphate + ATP → 1D-myo-inositol-1,3,4,5,6-pentakisphosphate + ADP + H+  (nucleus)
   Genes: IPMK
   KEGG R03478; MetaNetX MNXR100888 Closed in the default model.

3. MAR08836, EC 2.7.4.21
   1D-myo-inositol-bisdiphosphate-tetrakisphosphate + 2 H2O → 1D-myo-inositol-1,3,4,5,6-pentakisphosphate + H+ + Pi + PPi  (nucleus)
   Genes: IP6K2 or PPIP5K2 or IP6K3 or PPIP5K1 or IP6K1
   MetaNetX MNXR101556

4. MAR00663, EC 3.1.4.11
   H2O + PI pool → 1,2-diacylglycerol-LD-PI pool + H+ + inositol-1-phosphate  (cytosol)
   Genes: PLCB4 or PLCH1 or PLCD4 or PLCL1 or PLCG1 or PLCB2 or PLCE1 or PLCZ1 or PLCH2 or PLCB3 or PLCL2 or PLCD3 or PLCB1 or PLCD1 or PLCG2 or PLCXD2
   Evidence: PMID 11509606, 7356635
   MetaNetX MNXR102851 Closed in the default model.

5. MAR04308, EC 5.5.1.4
   inositol-1-phosphate → glucose-6-phosphate  (cytosol)
   Genes: ISYNA1
   Evidence: PMID 12941308
   KEGG R00840; MetaNetX MNXR101571

6. MAR06572, EC 5.5.1.4
   glucose-6-phosphate → 1D-myo-inositol-3-phosphate  (cytosol)
   Genes: ISYNA1
   KEGG R07324; MetaNetX MNXR101575

7. MAR06571, EC 3.1.3.25
   1D-myo-inositol-3-phosphate + H2O → inositol + Pi  (cytosol)
   Genes: BPNT2 or IMPA1 or IMPA2
   KEGG R01187; MetaNetX MNXR101574

8. MAR06539, EC 1.13.99.1
   inositol + O2 → glucuronate + H+ + H2O  (cytosol)
   Genes: MIOX
   Evidence: PMID 15504367, 2226462, 6822903
   Rhea 23697, 23696; KEGG R01184; MetaNetX MNXR100839 Closed in the default model.

9. MAR06540, EC 3.1.3.25
   H2O + inositol-1-phosphate → inositol + Pi  (cytosol)
   Genes: BPNT2 or IMPA1 or IMPA2
   Evidence: PMID 1319157, 2829849, 2906139, 2999094
   KEGG R01185; MetaNetX MNXR101570 Closed in the default model.

10. MAR06542, EC 2.7.1.137
   ATP + PI pool → 1-phosphatidyl-1D-myo-inositol-3-phosphate + ADP + H+  (cytosol)
   Genes: PIK3C3
   KEGG R03362

11. MAR06543, EC 3.1.3.64
   1-phosphatidyl-1D-myo-inositol-3-phosphate + H2O → PI pool + Pi  (cytosol)
   Genes: MTMR12 or MTM1
   Evidence: PMID 7556092
   KEGG R03363; MetaNetX MNXR102704

12. MAR06546, EC 2.7.1.67
   ATP + PI pool → 1-phosphatidyl-1D-myo-inositol-4-phosphate + ADP + H+  (cytosol)
   Genes: PI4K2B or PI4KB or PI4K2A or PI4KA
   Evidence: PMID 7556092
   KEGG R03361; MetaNetX MNXR102763, MNXR102843 Closed in the default model.

13. MAR06547, EC 3.1.3.-
   1-phosphatidyl-1D-myo-inositol-4-phosphate + H2O → PI pool + Pi  (cytosol)
   Genes: MTMR7 or PHPT1 or MTMR1 or MTMR2 or MTMR8 or TNS2 or NT5DC3 or FIG4 or PLPPR5 or NT5C or SGPP1 or CTDSPL2 or PTPRQ or MTMR6 or DUSP11 or PTPDC1 or PLPP7 or SGPP2 or MTMR14 or INPPL1 or PMPCA or INPP5F or NT5M or PLPP6 or SACM1L or MDP1
   Evidence: PMID 7556092
   KEGG R03361; MetaNetX MNXR102763, MNXR102843 Closed in the default model.

14. MAR06579, EC 2.7.1.68
   ATP + PI pool → 1-phosphatidyl-1D-myo-inositol-5-phosphate + ADP + H+  (cytosol)
   Genes: PIP5K1B or PIP5K1A or PIP5KL1 or PIP5K1C
   Evidence: PMID 9211928, 10231032, 11493657, 10358929

15. MAR06554, EC 2.7.1.149
   1-phosphatidyl-1D-myo-inositol-5-phosphate + ATP → ADP + H+ + phosphatidylinositol-4,5-bisphosphate  (cytosol)
   Genes: PIP4K2A or PIP4K2C or PIP4K2B
   Evidence: PMID 9356448, 7567999, 11756679, 9295334, 7567999, 11756679, 9356448, 7556092
   KEGG R05803; MetaNetX MNXR102819

16. MAR06552, EC 3.1.3.36
   H2O + phosphatidylinositol-4,5-bisphosphate → 1-phosphatidyl-1D-myo-inositol-4-phosphate + Pi  (cytosol)
   Genes: SYNJ2 or OCRL or INPP5E or SYNJ1 or INPP5B
   KEGG R04404; MetaNetX MNXR102726 Closed in the default model.

17. MAR06548, EC 2.7.1.154
   1-phosphatidyl-1D-myo-inositol-4-phosphate + ATP → 1-phosphatidyl-1D-myo-inositol-3,4-bisphosphate + ADP + H+  (cytosol)
   Genes: (PIK3C2A and PIK3C2B) or PIK3C2G or PIK3R5
   KEGG R05795; MetaNetX MNXR102762 Closed in the default model.

18. MAR06549, EC 3.1.3.66
   1-phosphatidyl-1D-myo-inositol-3,4-bisphosphate + H2O → 1-phosphatidyl-1D-myo-inositol-3-phosphate + Pi  (cytosol)
   Genes: INPP4A or INPP4B
   KEGG R07299; MetaNetX MNXR102682

19. MAR06544, EC 2.7.1.150
   1-phosphatidyl-1D-myo-inositol-3-phosphate + ATP → 1-phosphatidyl-myo-inositol-3,5-bisphosphate + ADP + H+  (cytosol)
   Genes: PIKFYVE
   Evidence: PMID 9211928, 10231032, 11493657, 10358929
   KEGG R05802; MetaNetX MNXR102711

20. MAR06545, EC 3.1.3.-
   1-phosphatidyl-myo-inositol-3,5-bisphosphate + H2O → 1-phosphatidyl-1D-myo-inositol-3-phosphate + Pi  (cytosol)
   Genes: MTMR7 or PHPT1 or MTMR1 or MTMR2 or MTMR8 or TNS2 or NT5DC3 or FIG4 or PLPPR5 or NT5C or SGPP1 or CTDSPL2 or PTPRQ or MTMR6 or DUSP11 or PTPDC1 or PLPP7 or SGPP2 or MTMR14 or INPPL1 or PMPCA or INPP5F or ASB12 or NT5M or PLPP6 or SACM1L or MDP1

21. MAR08813, EC 2.7.1.68
   1-phosphatidyl-1D-myo-inositol-3-phosphate + ATP → 1-phosphatidyl-1D-myo-inositol-3,4-bisphosphate + ADP + H+  (cytosol)
   Genes: PIP5K1B or PIP5K1A or PIP5KL1 or PIP5K1C
   MetaNetX MNXR102706

22. MAR06550, EC 3.1.3.67
   1-phosphatidyl-1D-myo-inositol-3,4-bisphosphate + H2O → 1-phosphatidyl-1D-myo-inositol-4-phosphate + Pi  (cytosol)
   Genes: TPTE2 or PTEN
   KEGG R06875

23. MAR06551, EC 2.7.1.68
   1-phosphatidyl-1D-myo-inositol-4-phosphate + ATP → ADP + H+ + phosphatidylinositol-4,5-bisphosphate  (cytosol)
   Genes: PIP5K1B or PIP5K1A or PIP5KL1 or PIP5K1C
   KEGG R03469; MetaNetX MNXR102789 Closed in the default model.

24. MAR06553, EC 3.1.3.78
   H2O + phosphatidylinositol-4,5-bisphosphate → 1-phosphatidyl-1D-myo-inositol-5-phosphate + Pi  (cytosol)
   Genes: PIP4P2 or PIP4P1
   KEGG R08981 Closed in the default model.

25. MAR06583, EC 3.1.3.67
   1-phosphatidyl-1D-myo-inositol-5-phosphate + H2O → PI pool + Pi  (cytosol)
   Genes: TPTE2 or PTEN
   Evidence: PMID 7556092, 9367831 Closed in the default model.

26. MAR06587, EC 2.7.1.137
   1-phosphatidyl-1D-myo-inositol-5-phosphate + ATP → 1-phosphatidyl-myo-inositol-3,5-bisphosphate + ADP + H+  (cytosol)
   Genes: PIK3C3
   Evidence: PMID 9211928, 9043658, 11493657, 10358929

27. MAR08824, EC 2.7.1.137
   1-phosphatidyl-1D-myo-inositol-5-phosphate + ATP → ADP + H+ + phosphatidylinositol-3,5-bisphosphate  (cytosol)
   Genes: PIK3C3
   MetaNetX MNXR102816

28. MAR06591, EC 3.1.3.-
   H2O + phosphatidylinositol-3,5-bisphosphate → 1-phosphatidyl-1D-myo-inositol-5-phosphate + Pi  (cytosol)
   Genes: MTMR7 or PHPT1 or MTMR1 or MTMR2 or MTMR8 or TNS2 or NT5DC3 or FIG4 or PLPPR5 or NT5C or SGPP1 or CTDSPL2 or PTPRQ or MTMR6 or DUSP11 or PTPDC1 or PLPP7 or SGPP2 or MTMR14 or INPPL1 or PMPCA or INPP5F or NT5M or PLPP6 or SACM1L or MDP1
   Evidence: PMID 7556092
   MetaNetX MNXR102702

29. MAR06595, EC 2.7.1.68
   ATP + phosphatidylinositol-3,5-bisphosphate → ADP + H+ + phosphatidylinositol-3,4,5-trisphosphate  (cytosol)
   Genes: PIP5K1B or PIP5K1A or PIP5KL1 or PIP5K1C
   Evidence: PMID 9211928, 10231032, 11493657, 10358929 Closed in the default model.

30. MAR06556, EC 3.1.3.67
   H2O + phosphatidylinositol-3,4,5-trisphosphate → phosphatidylinositol-4,5-bisphosphate + Pi  (cytosol)
   Genes: TPTE2 or PTEN
   KEGG R04513; MetaNetX MNXR102677 Closed in the default model.

31. MAR06555, EC 2.7.1.153
   ATP + phosphatidylinositol-4,5-bisphosphate → ADP + H+ + phosphatidylinositol-3,4,5-trisphosphate  (cytosol)
   Genes: (PIK3CA and PIK3R1) or PIK3CB or PIK3R2 or PIK3CG or PIK3R3 or HCST or PIK3R5 or PIK3CD or PIK3R6
   KEGG R04545; MetaNetX MNXR102715 Closed in the default model.

32. MAR06557, EC 3.1.3.-
   H2O + phosphatidylinositol-3,4,5-trisphosphate → 1-phosphatidyl-1D-myo-inositol-3,4-bisphosphate + Pi  (cytosol)
   Genes: MTMR7 or PHPT1 or MTMR1 or MTMR2 or MTMR8 or TNS2 or NT5DC3 or FIG4 or PLPPR5 or NT5C or SGPP1 or CTDSPL2 or PTPRQ or MTMR6 or DUSP11 or PTPDC1 or PLPP7 or SGPP2 or MTMR14 or INPPL1 or PMPCA or INPP5F or ASB12 or NT5M or PLPP6 or SACM1L or MDP1
   Evidence: PMID 7556092
   KEGG R09827 Closed in the default model.

33. MAR06592, EC 2.7.1.68
   1-phosphatidyl-1D-myo-inositol-3,4-bisphosphate + ATP → ADP + H+ + phosphatidylinositol-3,4,5-trisphosphate  (cytosol)
   Genes: PIP5K1B or PIP5K1A or PIP5KL1 or PIP5K1C
   Evidence: PMID 9211928, 10231032, 11493657, 10358929 Closed in the default model.

34. MAR06558, EC 3.1.3.67
   H2O + phosphatidylinositol-3,4,5-trisphosphate → phosphatidylinositol-3,5-bisphosphate + Pi  (cytosol)
   Genes: TPTE2 or PTEN
   Evidence: PMID 7556092 Closed in the default model.

35. MAR06559, EC 3.1.4.11
   H2O + phosphatidylinositol-4,5-bisphosphate → 1,2-diacylglycerol-LD-PI pool + D-myo-inositol-1,4,5-trisphosphate + H+  (cytosol)
   Genes: PLCB4 or PLCH1 or PLCD4 or PLCL1 or PLCG1 or PLCB2 or PLCE1 or PLCZ1 or PLCH2 or PLCB3 or PLCL2 or PLCD3 or PLCB1 or PLCD1 or PLCG2 or PLCXD2
   KEGG R03435; MetaNetX MNXR108168

36. MAR06560, EC 3.1.3.56
   D-myo-inositol-1,4,5-trisphosphate + H2O → 1D-myo-inositol-1,4-bisphosphate + Pi  (cytosol)
   Genes: INPP5A or INPP5K or INPP5J
   KEGG R03394; MetaNetX MNXR108142 Closed in the default model.

37. MAR06561, EC 3.1.3.57
   1D-myo-inositol-1,4-bisphosphate + H2O → 1D-myo-inositol-4-phosphate + Pi  (cytosol)
   Genes: INPP1
   KEGG R03393; MetaNetX MNXR108141

38. MAR06562, EC 3.1.3.25
   1D-myo-inositol-4-phosphate + H2O → inositol + Pi  (cytosol)
   Genes: BPNT2 or IMPA1 or IMPA2
   KEGG R01186; MetaNetX MNXR101579

39. MAR08806
   1D-myo-inositol-1,4-bisphosphate + H2O → inositol-1-phosphate + Pi  (cytosol)
   MetaNetX MNXR101567 Closed in the default model.

40. MAR06563, EC 2.7.1.127
   ATP + D-myo-inositol-1,4,5-trisphosphate → 1D-myo-inositol-1,3,4,5-tetrakisphosphate + ADP + H+  (cytosol)
   Genes: ITPKC or ITPKA or ITPKB
   KEGG R03433; MetaNetX MNXR108166

41. MAR06564, EC 3.1.3.62
   1D-myo-inositol-1,3,4,5-tetrakisphosphate + H2O → D-myo-inositol-1,4,5-trisphosphate + Pi  (cytosol)
   Genes: MINPP1
   KEGG R03434; MetaNetX MNXR108167

42. MAR06573, EC 2.7.1.151
   ATP + D-myo-inositol-1,4,5-trisphosphate → 1D-myo-inositol-1,4,5,6-tetrakisphosphate + ADP + H+  (cytosol)
   Genes: IPMK
   KEGG R05800; MetaNetX MNXR109847 Closed in the default model.

43. MAR06574, EC 2.7.1.151
   1D-myo-inositol-1,4,5,6-tetrakisphosphate + ATP → 1D-myo-inositol-1,3,4,5,6-pentakisphosphate + ADP + H+  (cytosol)
   Genes: IPMK
   KEGG R05801; MetaNetX MNXR109848 Closed in the default model.

44. MAR06576, EC 2.7.1.158
   1D-myo-inositol-1,3,4,5,6-pentakisphosphate + ATP → ADP + H+ + myo-inositol-hexakisphosphate  (cytosol)
   Genes: IPPK
   KEGG R05202; MetaNetX MNXR109392

45. MAR07652, EC 2.7.4.21
   ATP + myo-inositol-hexakisphosphate → 5-pp-inspP5 + ADP  (cytosol)
   Genes: IP6K2 or PPIP5K2 or IP6K3 or PPIP5K1 or IP6K1
   KEGG R09087; MetaNetX MNXR101584

46. MAR07655, EC 3.6.1.52
   5-pp-inspP5 + H2O → H+ + myo-inositol-hexakisphosphate + Pi  (cytosol)
   Genes: NUDT10 or NUDT4 or NUDT11 or NUDT3
   KEGG R05779; MetaNetX MNXR103044 Closed in the default model.

47. MAR07656, EC 2.7.4.24
   5-pp-inspP5 + ATP → 1D-myo-inositol-bisdiphosphate-tetrakisphosphate + ADP  (cytosol)
   Genes: PPIP5K2 or PPIP5K1
   KEGG R08964; MetaNetX MNXR112453

48. MAR08835, EC 2.7.4.21
   1D-myo-inositol-bisdiphosphate-tetrakisphosphate + 2 H2O → 1D-myo-inositol-1,3,4,5,6-pentakisphosphate + H+ + Pi + PPi  (cytosol)
   Genes: IP6K2 or PPIP5K2 or IP6K3 or PPIP5K1 or IP6K1
   MetaNetX MNXR101556

49. MAR10067
   1D-myo-inositol-1,3,4,5,6-pentakisphosphate + H2O → 1D-myo-inositol-1,4,5,6-tetrakisphosphate + Pi  (cytosol)
   Genes: IPMK

50. MAR10068
   1D-myo-inositol-1,4,5,6-tetrakisphosphate + H2O → D-myo-inositol-1,4,5-trisphosphate + Pi  (cytosol)

51. MAR06565, EC 3.1.3.56, 3.1.3.86
   1D-myo-inositol-1,3,4,5-tetrakisphosphate + H2O → 1D-myo-inositol-1,3,4-trisphosphate + Pi  (cytosol)
   Genes: INPP5A or INPP5K or INPP5D or INPP5J
   KEGG R03430; MetaNetX MNXR108164

52. MAR06566, EC 2.7.1.159
   1D-myo-inositol-1,3,4-trisphosphate + ATP → 1D-myo-inositol-1,3,4,5-tetrakisphosphate + ADP + H+  (cytosol)
   Genes: ITPK1
   KEGG R03428; MetaNetX MNXR108162

53. MAR06567, EC 2.7.1.159
   1D-myo-inositol-1,3,4-trisphosphate + ATP → 1D-myo-inositol-1,3,4,6-tetrakisphosphate + ADP + H+  (cytosol)
   Genes: ITPK1
   KEGG R03429; MetaNetX MNXR108163

54. MAR06568, EC 2.7.1.140
   1D-myo-inositol-1,3,4,6-tetrakisphosphate + ATP → 1D-myo-inositol-1,3,4,5,6-pentakisphosphate + ADP + H+  (cytosol)
   Genes: IPMK
   KEGG R03478; MetaNetX MNXR108200

55. MAR06569, EC 3.1.3.57
   1D-myo-inositol-1,3,4-trisphosphate + H2O → 1D-myo-inositol-3,4-bisphosphate + Pi  (cytosol)
   Genes: INPP1
   KEGG R03427; MetaNetX MNXR108161

56. MAR06570, EC 3.1.3.66
   1D-myo-inositol-3,4-bisphosphate + H2O → 1D-myo-inositol-3-phosphate + Pi  (cytosol)
   Genes: INPP4A or INPP4B
   KEGG R04372; MetaNetX MNXR108849

57. MAR08801
   1D-myo-inositol-1,3,4-trisphosphate + H2O → inositol-1,3-bisphosphate + Pi  (cytosol)
   MetaNetX MNXR101560 Closed in the default model.

58. MAR08802
   H2O + inositol-1,3-bisphosphate → inositol-1-phosphate + Pi  (cytosol)
   Genes: MTM1
   KEGG R03330; MetaNetX MNXR101563 Closed in the default model.

59. MAR08822, EC 3.1.4.11
   1-phosphatidyl-1D-myo-inositol-4-phosphate + H2O → 1,2-diacylglycerol-LD-PI pool + 1D-myo-inositol-1,4-bisphosphate + H+  (cytosol)
   Genes: PLCB4 or PLCH1 or PLCD4 or PLCL1 or PLCG1 or PLCB2 or PLCE1 or PLCZ1 or PLCH2 or PLCB3 or PLCL2 or PLCD3 or PLCB1 or PLCD1 or PLCG2 or PLCXD2
   MetaNetX MNXR102790

60. MAR08815, EC 2.7.1.68
   1-phosphatidyl-1D-myo-inositol-3-phosphate + ATP → ADP + H+ + phosphatidylinositol-3,5-bisphosphate  (cytosol)
   Genes: PIP5K1B or PIP5K1A or PIP5KL1 or PIP5K1C
   MetaNetX MNXR102709 Closed in the default model.

61. MAR06580, EC 2.7.1.68
   ATP + PI pool → 1-phosphatidyl-1D-myo-inositol-5-phosphate + ADP + H+  (Golgi apparatus)
   Genes: PIP5K1B or PIP5K1A or PIP5KL1 or PIP5K1C
   Evidence: PMID 9211928, 10231032, 11493657, 10358929
   MetaNetX MNXR102845 Closed in the default model.

62. MAR06584, EC 3.1.3.67
   1-phosphatidyl-1D-myo-inositol-5-phosphate + H2O → PI pool + Pi  (Golgi apparatus)
   Genes: TPTE2 or PTEN
   Evidence: PMID 7556092, 9367831 Closed in the default model.

63. MAR06581, EC 2.7.1.68
   ATP + PI pool → 1-phosphatidyl-1D-myo-inositol-5-phosphate + ADP + H+  (endoplasmic reticulum)
   Genes: PIP5K1B or PIP5K1A or PIP5KL1 or PIP5K1C
   Evidence: PMID 9211928, 10231032, 11493657, 10358929
   MetaNetX MNXR102845 Closed in the default model.

64. MAR06585, EC 3.1.3.67
   1-phosphatidyl-1D-myo-inositol-5-phosphate + H2O → PI pool + Pi  (endoplasmic reticulum)
   Genes: TPTE2 or PTEN
   Evidence: PMID 7556092, 9367831
   MetaNetX MNXR103512 Closed in the default model.

65. MAR08799, EC 2.7.1.151
   1D-myo-inositol-1,3,4,5-tetrakisphosphate + ATP → 1D-myo-inositol-1,3,4,5,6-pentakisphosphate + ADP + H+  (nucleus)
   Genes: IPMK
   MetaNetX MNXR101558 Closed in the default model.

66. MAR08803, EC 2.7.1.151
   1D-myo-inositol-1,4,5,6-tetrakisphosphate + ATP → 1D-myo-inositol-1,3,4,5,6-pentakisphosphate + ADP + H+  (nucleus)
   Genes: IPMK
   KEGG R05801; MetaNetX MNXR95817 Closed in the default model.

67. MAR08804, EC 2.7.1.151
   ATP + D-myo-inositol-1,4,5-trisphosphate → 1D-myo-inositol-1,4,5,6-tetrakisphosphate + ADP + H+  (nucleus)
   Genes: IPMK
   KEGG R05800; MetaNetX MNXR95818 Closed in the default model.

68. MAR08805, EC 2.7.1.151
   ATP + D-myo-inositol-1,4,5-trisphosphate → 1D-myo-inositol-1,3,4,5-tetrakisphosphate + ADP + H+  (nucleus)
   Genes: IPMK
   KEGG R03433; MetaNetX MNXR101564 Closed in the default model.

69. MAR08807, EC 3.1.3.67
   H2O + phosphatidylinositol-3,4,5-trisphosphate → phosphatidylinositol-4,5-bisphosphate + Pi  (nucleus)
   Genes: PTEN
   KEGG R04513; MetaNetX MNXR102661

70. MAR08816
   ATP + phosphatidylinositol-4,5-bisphosphate → ADP + H+ + phosphatidylinositol-3,4,5-trisphosphate  (nucleus)
   Genes: PIK3CB or PIK3CG or PIK3CA or PIK3CD
   KEGG R04545; MetaNetX MNXR102714

71. MAR08808
   H2O + phosphatidylinositol-3,4,5-trisphosphate → 1-phosphatidyl-1D-myo-inositol-3,4-bisphosphate + Pi  (nucleus)
   Genes: INPPL1 or INPP5D
   KEGG R09827; MetaNetX MNXR102678

72. MAR08809
   1-phosphatidyl-1D-myo-inositol-3,4-bisphosphate + H2O → 1-phosphatidyl-1D-myo-inositol-4-phosphate + Pi  (nucleus)
   Genes: MTM1
   KEGG R06875; MetaNetX MNXR102681 Closed in the default model.

73. MAR08819
   1-phosphatidyl-1D-myo-inositol-4-phosphate + ATP → 1-phosphatidyl-1D-myo-inositol-3,4-bisphosphate + ADP + H+  (nucleus)
   Genes: (PIK3C2A and PIK3C2B) or PIK3C2G
   KEGG R05795; MetaNetX MNXR102746 Closed in the default model.

74. MAR08810
   1-phosphatidyl-1D-myo-inositol-3,4-bisphosphate + H2O → 1-phosphatidyl-1D-myo-inositol-3-phosphate + Pi  (nucleus)
   Genes: INPP4A or INPP4B
   KEGG R07299; MetaNetX MNXR102683

75. MAR08812
   1-phosphatidyl-1D-myo-inositol-3-phosphate + H2O → PI pool + Pi  (nucleus)
   Genes: MTM1
   KEGG R03363; MetaNetX MNXR102704

76. MAR08829
   ATP + PI pool → 1-phosphatidyl-1D-myo-inositol-3-phosphate + ADP + H+  (nucleus)
   Genes: PIK3C3
   KEGG R03362; MetaNetX MNXR102823

77. MAR08814
   1-phosphatidyl-1D-myo-inositol-3-phosphate + ATP → 1-phosphatidyl-1D-myo-inositol-3,4-bisphosphate + ADP + H+  (nucleus)
   Genes: PIP5K1B or PIP5K1A or PIP5KL1 or PIP5K1C
   MetaNetX MNXR102706 Closed in the default model.

78. MAR08811
   1-phosphatidyl-1D-myo-inositol-3,4-bisphosphate + ATP → ADP + H+ + phosphatidylinositol-3,4,5-trisphosphate  (nucleus)
   Genes: PIP5K1B or PIP5K1A or PIP5KL1 or PIP5K1C
   MetaNetX MNXR102684 Closed in the default model.

79. MAR08830
   ATP + PI pool → 1-phosphatidyl-1D-myo-inositol-4-phosphate + ADP + H+  (nucleus)
   Genes: PI4K2B or PI4KB or PI4K2A or PI4KA
   KEGG R03361; MetaNetX MNXR102825 Closed in the default model.

80. MAR08820
   1-phosphatidyl-1D-myo-inositol-4-phosphate + H2O → PI pool + Pi  (nucleus)
   KEGG R03361; MetaNetX MNXR102763 Closed in the default model.

81. MAR08831
   ATP + PI pool → 1-phosphatidyl-1D-myo-inositol-5-phosphate + ADP + H+  (nucleus)
   Genes: PIP5K1B or PIP5K1A or PIP5KL1 or PIP5K1C
   MetaNetX MNXR102844

82. MAR08826
   1-phosphatidyl-1D-myo-inositol-5-phosphate + ATP → ADP + H+ + phosphatidylinositol-4,5-bisphosphate  (nucleus)
   Genes: PIP4K2A or PIP4K2C or PIP4K2B
   KEGG R05803; MetaNetX MNXR102818

83. MAR08817
   H2O + phosphatidylinositol-4,5-bisphosphate → 1-phosphatidyl-1D-myo-inositol-4-phosphate + Pi  (nucleus)
   Genes: SYNJ2 or OCRL or INPP5E or SYNJ1 or INPP5B
   KEGG R04404; MetaNetX MNXR102718 Closed in the default model.

84. MAR08821
   1-phosphatidyl-1D-myo-inositol-4-phosphate + ATP → ADP + H+ + phosphatidylinositol-4,5-bisphosphate  (nucleus)
   Genes: PIP5K1B or PIP5K1A or PIP5KL1 or PIP5K1C
   KEGG R03469; MetaNetX MNXR102765 Closed in the default model.

85. MAR08818, EC 3.1.4.11
   H2O + phosphatidylinositol-4,5-bisphosphate → D-myo-inositol-1,4,5-trisphosphate + H+ + 1,2-diacylglycerol-LD-PI pool  (nucleus)
   Genes: PLCB4 or PLCD4 or PLCG1 or PLCB2 or PLCE1 or PLCZ1 or PLCB3 or PLCD3 or PLCB1 or PLCD1 or PLCG2
   KEGG R03435; MetaNetX MNXR102727 Closed in the default model.

86. MAR08823, EC 3.1.4.11
   1-phosphatidyl-1D-myo-inositol-4-phosphate + H2O → 1D-myo-inositol-1,4-bisphosphate + H+ + 1,2-diacylglycerol-LD-PI pool  (nucleus)
   Genes: PLCB1
   MetaNetX MNXR102790 Closed in the default model.

87. MAR08833, EC 3.1.4.11
   H2O + PI pool → H+ + inositol-1-phosphate + 1,2-diacylglycerol-LD-PI pool  (nucleus)
   Genes: PLCB1
   MetaNetX MNXR102851 Closed in the default model.

Subsystem: Inositol phosphate metabolism